One subsystem of AGORA2 Escherichia coli str K 12 substr MDS42, a genome-scale metabolic model of Escherichia coli str K 12 substr MDS42, version 2.01: 1135 reactions (part 3 of 6).

reaction | equation | compartment | EC | gene rule | PMID
Crotonobetaine transport, periplasmatic | crotonobetaine [cytosol] → crotonobetaine [periplasm] | several | - | - | -
Cu2+ diffusion extracellular to periplasm | Cu2+ [extracellular space] ⇌ Cu2+ [periplasm] | several | - | - | -
Copper transport via ABC system, periplasmatic | ATP [cytosol] + Cu2+ [periplasm] + Water [cytosol] → ADP [cytosol] + Cu2+ [cytosol] + proton [cytosol] + hydrogenphosphate [cytosol] | several | - | - | -
Copper export via ATPase, periplasmatic | ATP [cytosol] + Cu2+ [cytosol] + Water [cytosol] → ADP [cytosol] + Cu2+ [periplasm] + proton [cytosol] + hydrogenphosphate [cytosol] | several | - | - | -
cerivastatin-M1-glucuronide diffusion extracellular to periplasm | cerivastatin-M1-glucuronide [extracellular space] ⇌ cerivastatin-M1-glucuronide [periplasm] | several | - | - | -
Glucuronate transport in via proton symport cerivastatin-M1-glucuronide, periplasmatic | cerivastatin-M1-glucuronide [periplasm] + proton [periplasm] → cerivastatin-M1-glucuronide [cytosol] + proton [cytosol] | several | - | - | -
cerivastatin-M23-glucuronide diffusion extracellular to periplasm | cerivastatin-M23-glucuronide [extracellular space] ⇌ cerivastatin-M23-glucuronide [periplasm] | several | - | - | -
Glucuronate transport in via proton symport cerivastatin-M23-glucuronide, periplasmatic | cerivastatin-M23-glucuronide [periplasm] + proton [periplasm] → cerivastatin-M23-glucuronide [cytosol] + proton [cytosol] | several | - | - | -
Cyanate diffusion extracellular to periplasm | Cyanate [extracellular space] ⇌ Cyanate [periplasm] | several | - | - | -
Cyanate transport via proton symport, periplasmatic | Cyanate [periplasm] + proton [periplasm] → Cyanate [cytosol] + proton [cytosol] | several | - | - | -
Cytidine diffusion extracellular to periplasm | Cytidine [extracellular space] ⇌ Cytidine [periplasm] | several | - | - | -
cytidine transport in via proton symport, periplasmatic | Cytidine [periplasm] + proton [periplasm] → Cytidine [cytosol] + proton [cytosol] | several | - | - | -
Cytidine Transport in via Sodium Symport, periplasmatic | Cytidine [periplasm] + Sodium [periplasm] → Cytidine [cytosol] + Sodium [cytosol] | several | - | - | -
Deaminated Amiodarone Glucuronide (M14) diffusion extracellular to periplasm | Deaminated Amiodarone Glucuronide (M14) [extracellular space] ⇌ Deaminated Amiodarone Glucuronide (M14) [periplasm] | several | - | - | -
Glucuronate transport in via proton symport Deaminated Amiodarone Glucuronide (M14), periplasmatic | Deaminated Amiodarone Glucuronide (M14) [periplasm] + proton [periplasm] → Deaminated Amiodarone Glucuronide (M14) [cytosol] + proton [cytosol] | several | - | - | -
beta-glucuronidase reaction product export Deaminated Amiodarone (M5), periplasmatic | Deaminated Amiodarone (M5) [cytosol] → Deaminated Amiodarone (M5) [periplasm] | several | - | - | -
Deaminated Amiodarone (M5) diffusion extracellular to periplasm | Deaminated Amiodarone (M5) [extracellular space] ⇌ Deaminated Amiodarone (M5) [periplasm] | several | - | - | -
2-deoxyadenosine diffusion extracellular to periplasm | 2-deoxyadenosine [extracellular space] ⇌ 2-deoxyadenosine [periplasm] | several | - | - | -
deoxyadenosine transport in via proton symport reversible, periplasmatic | 2-deoxyadenosine [periplasm] + proton [periplasm] ⇌ 2-deoxyadenosine [cytosol] + proton [cytosol] | several | - | - | -
Diclofenac Acyl Glucuronide diffusion extracellular to periplasm | Diclofenac Acyl Glucuronide [extracellular space] ⇌ Diclofenac Acyl Glucuronide [periplasm] | several | - | - | -
Glucuronate transport in via proton symport Diclofenac Acyl Glucuronide, periplasmatic | Diclofenac Acyl Glucuronide [periplasm] + proton [periplasm] → Diclofenac Acyl Glucuronide [cytosol] + proton [cytosol] | several | - | - | -
beta-glucuronidase reaction product export Diclofenac, periplasmatic | Diclofenac [cytosol] → Diclofenac [periplasm] | several | - | - | -
Diclofenac diffusion extracellular to periplasm | Diclofenac [extracellular space] ⇌ Diclofenac [periplasm] | several | - | - | -
Deoxycytidine diffusion extracellular to periplasm | Deoxycytidine [extracellular space] ⇌ Deoxycytidine [periplasm] | several | - | - | -
deoxycytidine transport in via proton symport reversible, periplasmatic | Deoxycytidine [periplasm] + proton [periplasm] ⇌ Deoxycytidine [cytosol] + proton [cytosol] | several | - | - | -
Di-N-Desethylamiodarone Glucuronide Conjugate (DDEA_Glc)  diffusion extracellular to periplasm | Di-N-Desethylamiodarone Glucuronide Conjugate (DDEA_Glc) [extracellular space] ⇌ Di-N-Desethylamiodarone Glucuronide Conjugate (DDEA_Glc) [periplasm] | several | - | - | -
Glucuronate transport in via proton symport Di-N-Desethylamiodarone Glucuronide Conjugate (DDEA_Glc), periplasmatic | Di-N-Desethylamiodarone Glucuronide Conjugate (DDEA_Glc) [periplasm] + proton [periplasm] → Di-N-Desethylamiodarone Glucuronide Conjugate (DDEA_Glc) [cytosol] + proton [cytosol] | several | - | - | -
beta-glucuronidase reaction product export Di-N-Desethylamiodarone (DDEA), periplasmatic | Di-N-Desethylamiodarone (DDEA) [cytosol] → Di-N-Desethylamiodarone (DDEA) [periplasm] | several | - | - | -
Di-N-Desethylamiodarone (DDEA)  diffusion extracellular to periplasm | Di-N-Desethylamiodarone (DDEA) [extracellular space] ⇌ Di-N-Desethylamiodarone (DDEA) [periplasm] | several | - | - | -
Desmethylastemozole Glucuronide diffusion extracellular to periplasm | Desmethylastemozole Glucuronide [extracellular space] ⇌ Desmethylastemozole Glucuronide [periplasm] | several | - | - | -
Glucuronate transport in via proton symport Desmethylastemozole Glucuronide, periplasmatic | Desmethylastemozole Glucuronide [periplasm] + proton [periplasm] → Desmethylastemozole Glucuronide [cytosol] + proton [cytosol] | several | - | - | -
beta-glucuronidase reaction product export Desmethylastemizole, periplasmatic | Desmethylastemizole [cytosol] → Desmethylastemizole [periplasm] | several | - | - | -
Desmethylastemizole diffusion extracellular to periplasm | Desmethylastemizole [extracellular space] ⇌ Desmethylastemizole [periplasm] | several | - | - | -
Gemcitabine diffusion extracellular to periplasm | Gemcitabine [extracellular space] ⇌ Gemcitabine [periplasm] | several | - | - | -
Cytidine Deaminase (Gemcitabine), periplasmatic | Gemcitabine + Water + proton → 2,2-Difluorodeoxyuridine + Ammonium | periplasm | - | - | -
2,2-Difluorodeoxyuridine diffusion extracellular to periplasm | 2,2-Difluorodeoxyuridine [extracellular space] ⇌ 2,2-Difluorodeoxyuridine [periplasm] | several | - | - | -
Deoxyguanosine diffusion extracellular to periplasm | Deoxyguanosine [extracellular space] ⇌ Deoxyguanosine [periplasm] | several | - | - | -
deoxyguanosine transport in via proton symport, periplasmatic | Deoxyguanosine [periplasm] + proton [periplasm] → Deoxyguanosine [cytosol] + proton [cytosol] | several | - | - | -
2,3-dihydroxicinnamic acid diffusion extracellular to periplasm | 2,3-dihydroxicinnamic acid [extracellular space] ⇌ 2,3-dihydroxicinnamic acid [periplasm] | several | - | - | -
2,3-dihydroxicinnamic acid transport in via proton symport reversible, periplasmatic | 2,3-dihydroxicinnamic acid [periplasm] + proton [periplasm] ⇌ 2,3-dihydroxicinnamic acid [cytosol] + proton [cytosol] | several | - | - | -
3-(2,3-Dihydroxyphenyl)propanoate diffusion extracellular to periplasm | 3-(2,3-Dihydroxyphenyl)propanoate [extracellular space] ⇌ 3-(2,3-Dihydroxyphenyl)propanoate [periplasm] | several | - | - | -
3-(2,3-Dihydroxyphenyl)propanoate transport in via proton symport reversible, periplasmatic | 3-(2,3-Dihydroxyphenyl)propanoate [periplasm] + proton [periplasm] ⇌ 3-(2,3-Dihydroxyphenyl)propanoate [cytosol] + proton [cytosol] | several | - | - | -
Digoxin 16-Glucuronide diffusion extracellular to periplasm | Digoxin 16-Glucuronide [extracellular space] ⇌ Digoxin 16-Glucuronide [periplasm] | several | - | - | -
Glucuronate transport in via proton symport Digoxin 16-Glucuronide, periplasmatic | Digoxin 16-Glucuronide [periplasm] + proton [periplasm] → Digoxin 16-Glucuronide [cytosol] + proton [cytosol] | several | - | - | -
beta-glucuronidase reaction product export Digoxin, periplasmatic | Digoxin [cytosol] → Digoxin [periplasm] | several | - | - | -
Digoxin diffusion extracellular to periplasm | Digoxin [extracellular space] ⇌ Digoxin [periplasm] | several | - | - | -
Deoxyinosine diffusion extracellular to periplasm | Deoxyinosine [extracellular space] ⇌ Deoxyinosine [periplasm] | several | - | - | -
deoxyinosine transport in via proton symport, periplasmatic | Deoxyinosine [periplasm] + proton [periplasm] → Deoxyinosine [cytosol] + proton [cytosol] | several | - | - | -
Deleobuvir Glucuronide diffusion extracellular to periplasm | Deleobuvir Glucuronide [extracellular space] ⇌ Deleobuvir Glucuronide [periplasm] | several | - | - | -
Glucuronate transport in via proton symport Deleobuvir Glucuronide, periplasmatic | Deleobuvir Glucuronide [periplasm] + proton [periplasm] → Deleobuvir Glucuronide [cytosol] + proton [cytosol] | several | - | - | -
beta-glucuronidase reaction product export Deleobuvir, periplasmatic | Deleobuvir [cytosol] → Deleobuvir [periplasm] | several | - | - | -
Deleobuvir diffusion extracellular to periplasm | Deleobuvir [extracellular space] ⇌ Deleobuvir [periplasm] | several | - | - | -
Dimethylamine diffusion extracellular to periplasm | Dimethylamine [extracellular space] ⇌ Dimethylamine [periplasm] | several | - | - | -
Dimethylamine transport via proton symport, reversible, periplasmatic | Dimethylamine [periplasm] + proton [periplasm] ⇌ Dimethylamine [cytosol] + proton [cytosol] | several | - | - | -
Dimethyl sulfoxide diffusion extracellular to periplasm | Dimethyl sulfoxide [extracellular space] ⇌ Dimethyl sulfoxide [periplasm] | several | - | - | -
Dimethyl sulfide diffusion extracellular to periplasm | Dimethyl sulfide [extracellular space] ⇌ Dimethyl sulfide [periplasm] | several | - | - | -
beta-glucuronidase reaction product export 5-O-Desmethyl Donepezil, periplasmatic | 5-O-Desmethyl Donepezil [cytosol] → 5-O-Desmethyl Donepezil [periplasm] | several | - | - | -
5-O-Desmethyl Donepezil diffusion extracellular to periplasm | 5-O-Desmethyl Donepezil [extracellular space] ⇌ 5-O-Desmethyl Donepezil [periplasm] | several | - | - | -
beta-glucuronidase reaction product export 6-O-Desmethyldonepezil, periplasmatic | 6-O-Desmethyldonepezil [cytosol] → 6-O-Desmethyldonepezil [periplasm] | several | - | - | -
6-O-Desmethyldonepezil diffusion extracellular to periplasm | 6-O-Desmethyldonepezil [extracellular space] ⇌ 6-O-Desmethyldonepezil [periplasm] | several | - | - | -
Donepezil Metabolite M11 diffusion extracellular to periplasm | Donepezil Metabolite M11 [extracellular space] ⇌ Donepezil Metabolite M11 [periplasm] | several | - | - | -
Glucuronate transport in via proton symport Donepezil Metabolite M11, periplasmatic | Donepezil Metabolite M11 [periplasm] + proton [periplasm] → Donepezil Metabolite M11 [cytosol] + proton [cytosol] | several | - | - | -
Donepezil Metabolite M12 diffusion extracellular to periplasm | Donepezil Metabolite M12 [extracellular space] ⇌ Donepezil Metabolite M12 [periplasm] | several | - | - | -
Glucuronate transport in via proton symport Donepezil Metabolite M12, periplasmatic | Donepezil Metabolite M12 [periplasm] + proton [periplasm] → Donepezil Metabolite M12 [cytosol] + proton [cytosol] | several | - | - | -
Donepezil Metabolite M13 diffusion extracellular to periplasm | Donepezil Metabolite M13 [extracellular space] ⇌ Donepezil Metabolite M13 [periplasm] | several | - | - | -
Glucuronate transport in via proton symport Donepezil Metabolite M13, periplasmatic | Donepezil Metabolite M13 [periplasm] + proton [periplasm] → Donepezil Metabolite M13 [cytosol] + proton [cytosol] | several | - | - | -
Donepezil Metabolite M14 diffusion extracellular to periplasm | Donepezil Metabolite M14 [extracellular space] ⇌ Donepezil Metabolite M14 [periplasm] | several | - | - | -
Glucuronate transport in via proton symport Donepezil Metabolite M14, periplasmatic | Donepezil Metabolite M14 [periplasm] + proton [periplasm] → Donepezil Metabolite M14 [cytosol] + proton [cytosol] | several | - | - | -
beta-glucuronidase reaction product export Donepezil Metabolite M9, periplasmatic | Donepezil Metabolite M9 [cytosol] → Donepezil Metabolite M9 [periplasm] | several | - | - | -
Donepezil Metabolite M9 diffusion extracellular to periplasm | Donepezil Metabolite M9 [extracellular space] ⇌ Donepezil Metabolite M9 [periplasm] | several | - | - | -
Etravarine Dihydroxylated Glucuronide diffusion extracellular to periplasm | Etravarine Dihydroxylated Glucuronide [extracellular space] ⇌ Etravarine Dihydroxylated Glucuronide [periplasm] | several | - | - | -
Glucuronate transport in via proton symport Etravarine Dihydroxylated Glucuronide, periplasmatic | Etravarine Dihydroxylated Glucuronide [periplasm] + proton [periplasm] → Etravarine Dihydroxylated Glucuronide [cytosol] + proton [cytosol] | several | - | - | -
beta-glucuronidase reaction product export Etravarine Dihydroxylated (M4  M5  M6), periplasmatic | Etravarine Dihydroxylated (M4, M5, M6) [cytosol] → Etravarine Dihydroxylated (M4, M5, M6) [periplasm] | several | - | - | -
Etravarine Dihydroxylated (M4, M5, M6) diffusion extracellular to periplasm | Etravarine Dihydroxylated (M4, M5, M6) [extracellular space] ⇌ Etravarine Dihydroxylated (M4, M5, M6) [periplasm] | several | - | - | -
Dihydroxyvoriconazole Glucuronide diffusion extracellular to periplasm | Dihydroxyvoriconazole Glucuronide [extracellular space] ⇌ Dihydroxyvoriconazole Glucuronide [periplasm] | several | - | - | -
Glucuronate transport in via proton symport Dihydroxyvoriconazole Glucuronide, periplasmatic | Dihydroxyvoriconazole Glucuronide [periplasm] + proton [periplasm] → Dihydroxyvoriconazole Glucuronide [cytosol] + proton [cytosol] | several | - | - | -
beta-glucuronidase reaction product export Dihydroxyvoriconazole, periplasmatic | Dihydroxyvoriconazole [cytosol] → Dihydroxyvoriconazole [periplasm] | several | - | - | -
Dihydroxyvoriconazole diffusion extracellular to periplasm | Dihydroxyvoriconazole [extracellular space] ⇌ Dihydroxyvoriconazole [periplasm] | several | - | - | -
2-deoxy-D-ribose diffusion extracellular to periplasm | 2-deoxy-D-ribose [extracellular space] ⇌ 2-deoxy-D-ribose [periplasm] | several | - | - | -
Deoxyribose transport via ABC system, periplasmatic | ATP [cytosol] + 2-deoxy-D-ribose [periplasm] + Water [cytosol] → ADP [cytosol] + 2-deoxy-D-ribose [cytosol] + proton [cytosol] + hydrogenphosphate [cytosol] | several | - | - | -
Deoxyuridine diffusion extracellular to periplasm | Deoxyuridine [extracellular space] ⇌ Deoxyuridine [periplasm] | several | - | - | -
deoxyuridine transport in via proton symport, periplasmatic | Deoxyuridine [periplasm] + proton [periplasm] → Deoxyuridine [cytosol] + proton [cytosol] | several | - | - | -
Dextrorphan O-Glucuronide diffusion extracellular to periplasm | Dextrorphan O-Glucuronide [extracellular space] ⇌ Dextrorphan O-Glucuronide [periplasm] | several | - | - | -
Glucuronate transport in via proton symport Dextrorphan O-Glucuronide, periplasmatic | Dextrorphan O-Glucuronide [periplasm] + proton [periplasm] → Dextrorphan O-Glucuronide [cytosol] + proton [cytosol] | several | - | - | -
beta-glucuronidase reaction product export Dextrorphan, periplasmatic | Dextrorphan [cytosol] → Dextrorphan [periplasm] | several | - | - | -
Dextrorphan diffusion extracellular to periplasm | Dextrorphan [extracellular space] ⇌ Dextrorphan [periplasm] | several | - | - | -
Efavirenz Glucuronide diffusion extracellular to periplasm | Efavirenz Glucuronide [extracellular space] ⇌ Efavirenz Glucuronide [periplasm] | several | - | - | -
Glucuronate transport in via proton symport Efavirenz Glucuronide, periplasmatic | Efavirenz Glucuronide [periplasm] + proton [periplasm] → Efavirenz Glucuronide [cytosol] + proton [cytosol] | several | - | - | -
beta-glucuronidase reaction product export Efavirenz, periplasmatic | Efavirenz [cytosol] → Efavirenz [periplasm] | several | - | - | -
Efavirenz diffusion extracellular to periplasm | Efavirenz [extracellular space] ⇌ Efavirenz [periplasm] | several | - | - | -
Eltrombopag Glucuronide (M2) diffusion extracellular to periplasm | Eltrombopag Glucuronide (M2) [extracellular space] ⇌ Eltrombopag Glucuronide (M2) [periplasm] | several | - | - | -
Glucuronate transport in via proton symport Eltrombopag Glucuronide (M2), periplasmatic | Eltrombopag Glucuronide (M2) [periplasm] + proton [periplasm] → Eltrombopag Glucuronide (M2) [cytosol] + proton [cytosol] | several | - | - | -
Eltrombopag M3 (Glucuronide Conjugate) diffusion extracellular to periplasm | Eltrombopag M3 (Glucuronide Conjugate) [extracellular space] ⇌ Eltrombopag M3 (Glucuronide Conjugate) [periplasm] | several | - | - | -
Glucuronate transport in via proton symport Eltrombopag M3 (Glucuronide Conjugate), periplasmatic | Eltrombopag M3 (Glucuronide Conjugate) [periplasm] + proton [periplasm] → Eltrombopag M3 (Glucuronide Conjugate) [cytosol] + proton [cytosol] | several | - | - | -
Eltrombopag M4 (Glucuronide Conjugate) diffusion extracellular to periplasm | Eltrombopag M4 (Glucuronide Conjugate) [extracellular space] ⇌ Eltrombopag M4 (Glucuronide Conjugate) [periplasm] | several | - | - | -
Glucuronate transport in via proton symport Eltrombopag M4 (Glucuronide Conjugate), periplasmatic | Eltrombopag M4 (Glucuronide Conjugate) [periplasm] + proton [periplasm] → Eltrombopag M4 (Glucuronide Conjugate) [cytosol] + proton [cytosol] | several | - | - | -
beta-glucuronidase reaction product export Eltrombopag, periplasmatic | Eltrombopag [cytosol] → Eltrombopag [periplasm] | several | - | - | -
Eltrombopag diffusion extracellular to periplasm | Eltrombopag [extracellular space] ⇌ Eltrombopag [periplasm] | several | - | - | -
17beta-estradiol 3-glucosiduronic acid diffusion extracellular to periplasm | 17beta-estradiol 3-glucosiduronic acid [extracellular space] ⇌ 17beta-estradiol 3-glucosiduronic acid [periplasm] | several | - | - | -
Glucuronate transport in via proton symport estradiol-17-glucuronide, periplasmatic | 17beta-estradiol 3-glucosiduronic acid [periplasm] + proton [periplasm] → 17beta-estradiol 3-glucosiduronic acid [cytosol] + proton [cytosol] | several | - | - | -
beta-glucuronidase reaction product export estradiol, periplasmatic | Estradiol c [cytosol] → Estradiol c [periplasm] | several | - | - | -
estradiol diffusion extracellular to periplasm | Estradiol c [extracellular space] ⇌ Estradiol c [periplasm] | several | - | - | -
16-Glucuronide-estriol diffusion extracellular to periplasm | 16-Glucuronide-estriol [extracellular space] ⇌ 16-Glucuronide-estriol [periplasm] | several | - | - | -
Glucuronate transport in via proton symport estriol-16-glucuronide, periplasmatic | 16-Glucuronide-estriol [periplasm] + proton [periplasm] → 16-Glucuronide-estriol [cytosol] + proton [cytosol] | several | - | - | -
beta-glucuronidase reaction product export estriol, periplasmatic | Estriol c [cytosol] → Estriol c [periplasm] | several | - | - | -
estriol diffusion extracellular to periplasm | Estriol c [extracellular space] ⇌ Estriol c [periplasm] | several | - | - | -
estrone 3-glucosiduronic acid diffusion extracellular to periplasm | estrone 3-glucosiduronic acid [extracellular space] ⇌ estrone 3-glucosiduronic acid [periplasm] | several | - | - | -
Glucuronate transport in via proton symport Estrone-3-glucuronide, periplasmatic | estrone 3-glucosiduronic acid [periplasm] + proton [periplasm] → estrone 3-glucosiduronic acid [cytosol] + proton [cytosol] | several | - | - | -
estrone diffusion extracellular to periplasm | Estrone cytosol [extracellular space] ⇌ Estrone cytosol [periplasm] | several | - | - | -
beta-glucuronidase reaction product export estrone, periplasmatic | Estrone cytosol [cytosol] → Estrone cytosol [periplasm] | several | - | - | -
etha[c] diffusion extracellular to periplasm | Ethanolamine [extracellular space] ⇌ Ethanolamine [periplasm] | several | - | - | -
Ethanolamine transport in via proton symport, periplasmatic | Ethanolamine [periplasm] + proton [periplasm] → Ethanolamine [cytosol] + proton [cytosol] | several | - | - | -
ethanesulfonate diffusion extracellular to periplasm | ethanesulfonate [extracellular space] ⇌ ethanesulfonate [periplasm] | several | - | - | -
ethanesulfonate transport via ABC system, periplasmatic | ATP [cytosol] + ethanesulfonate [periplasm] + Water [cytosol] → ADP [cytosol] + ethanesulfonate [cytosol] + proton [cytosol] + hydrogenphosphate [cytosol] | several | - | - | -
ethanol diffusion extracellular to periplasm | Ethanol [extracellular space] ⇌ Ethanol [periplasm] | several | - | - | -
ethanol reversible transport via proton symport, periplasmatic | Ethanol [periplasm] + proton [periplasm] ⇌ Ethanol [cytosol] + proton [cytosol] | several | - | - | -
Ezetimibe Glucuronide diffusion extracellular to periplasm | Ezetimibe Glucuronide [extracellular space] ⇌ Ezetimibe Glucuronide [periplasm] | several | - | - | -
Glucuronate transport in via proton symport Ezetimibe Glucuronide, periplasmatic | Ezetimibe Glucuronide [periplasm] + proton [periplasm] → Ezetimibe Glucuronide [cytosol] + proton [cytosol] | several | - | - | -
beta-glucuronidase reaction product export Ezetimibe, periplasmatic | Ezetimibe [cytosol] → Ezetimibe [periplasm] | several | - | - | -
Ezetimibe diffusion extracellular to periplasm | Ezetimibe [extracellular space] ⇌ Ezetimibe [periplasm] | several | - | - | -
formaldehyde diffusion extracellular to periplasm | formaldehyde [extracellular space] ⇌ formaldehyde [periplasm] | several | - | - | -
Free Diffusion, periplasmatic | formaldehyde [periplasm] ⇌ formaldehyde [cytosol] | several | - | - | -
5-Fluorocytosine diffusion extracellular to periplasm | 5-Fluorocytosine [extracellular space] ⇌ 5-Fluorocytosine [periplasm] | several | - | - | -
5-fluorocytosine transport via Faciliated Diffusion, periplasmatic | 5-Fluorocytosine [periplasm] ⇌ 5-Fluorocytosine [cytosol] | several | - | - | -
Fe2+ diffusion extracellular to periplasm | Fe2+ [extracellular space] ⇌ Fe2+ [periplasm] | several | - | - | -
iron (II) transport via ABC system, periplasmatic | ATP [cytosol] + Fe2+ [periplasm] + Water [cytosol] → ADP [cytosol] + Fe2+ [cytosol] + proton [cytosol] + hydrogenphosphate [cytosol] | several | - | - | -
Fe3+ diffusion extracellular to periplasm | Fe3+ [extracellular space] ⇌ Fe3+ [periplasm] | several | - | - | -
iron (III) transport via ABC system, periplasmatic | ATP [cytosol] + Fe3+ [periplasm] + Water [cytosol] → ADP [cytosol] + Fe3+ [cytosol] + proton [cytosol] + hydrogenphosphate [cytosol] | several | 3.6.3.30 | - | -
iron III transport, periplasmatic | Fe3+ [periplasm] → Fe3+ [cytosol] | several | - | - | -
Folate secretion, periplasmatic | Folate [cytosol] → Folate [periplasm] | several | - | - | -
Folate diffusion extracellular to periplasm | Folate [extracellular space] ⇌ Folate [periplasm] | several | - | - | -
Formate diffusion extracellular to periplasm | Formate [extracellular space] ⇌ Formate [periplasm] | several | - | - | -
formate transport in via proton symport, periplasmatic | Formate [periplasm] + proton [periplasm] ⇌ Formate [cytosol] + proton [cytosol] | several | - | - | -
D-Fructuronate diffusion extracellular to periplasm | D-Fructuronate [extracellular space] ⇌ D-Fructuronate [periplasm] | several | - | - | -
D-fructuronate transport via proton symport, reversible, periplasmatic | D-Fructuronate [periplasm] + proton [periplasm] ⇌ D-Fructuronate [cytosol] + proton [cytosol] | several | - | - | -
D-Fructose diffusion extracellular to periplasm | D-Fructose [extracellular space] ⇌ D-Fructose [periplasm] | several | - | - | -
D-fructose transport via PEP:Pyr PTS, periplasmatic | D-Fructose [periplasm] + Phosphoenolpyruvate [cytosol] → D-Fructose 1-phosphate [cytosol] + Pyruvate [cytosol] | several | - | - | -
L-Fucose 1-phosphate diffusion extracellular to periplasm | L-Fucose 1-phosphate [extracellular space] ⇌ L-Fucose 1-phosphate [periplasm] | several | - | - | -
Fucose 1-phosphate transport via phosphate antiport, periplasmatic | L-Fucose 1-phosphate [periplasm] + 2 hydrogenphosphate [cytosol] ⇌ L-Fucose 1-phosphate [cytosol] + 2 hydrogenphosphate [periplasm] | several | - | - | -
L-fucose diffusion extracellular to periplasm | L-fucose [extracellular space] ⇌ L-fucose [periplasm] | several | - | - | -
L-fucose transport via proton symport (2 per proton), periplasmatic | 2 L-fucose [periplasm] + proton [periplasm] ⇌ 2 L-fucose [cytosol] + proton [cytosol] | several | - | - | -
Fumarate diffusion extracellular to periplasm | Fumarate [extracellular space] ⇌ Fumarate [periplasm] | several | - | - | -
Fumarate transport via proton symport (2 H), periplasmatic | Fumarate [periplasm] + 2 proton [periplasm] → Fumarate [cytosol] + 2 proton [cytosol] | several | - | - | -
Fumarate transport via diffusion, periplasmatic | Fumarate [cytosol] ⇌ Fumarate [periplasm] | several | - | - | -
fumarate irreversible transport via symport, periplasmatic | Fumarate [periplasm] + proton [periplasm] → Fumarate [cytosol] + proton [cytosol] | several | - | - | -
fluvstatin-glucuronide diffusion extracellular to periplasm | fluvstatin-glucuronide [extracellular space] ⇌ fluvstatin-glucuronide [periplasm] | several | - | - | -
Glucuronate transport in via proton symport fluvstatin-glucuronide, periplasmatic | fluvstatin-glucuronide [periplasm] + proton [periplasm] → fluvstatin-glucuronide [cytosol] + proton [cytosol] | several | - | - | -
des-isopropyl-dihydro-fluvastatin-tetranor-glucuronide diffusion extracellular to periplasm | des-isopropyl-dihydro-fluvastatin-tetranor-glucuronide [extracellular space] ⇌ des-isopropyl-dihydro-fluvastatin-tetranor-glucuronide [periplasm] | several | - | - | -
Glucuronate transport in via proton symport des-isopropyl-dihydro-fluvastatin-tetranor-glucuronide, periplasmatic | des-isopropyl-dihydro-fluvastatin-tetranor-glucuronide [periplasm] + proton [periplasm] → des-isopropyl-dihydro-fluvastatin-tetranor-glucuronide [cytosol] + proton [cytosol] | several | - | - | -
beta-glucuronidase reaction product export des-isopropyl-dihydro-fluvastatin-tetranor, periplasmatic | des-isopropyl-dihydro-fluvastatin-tetranor [cytosol] → des-isopropyl-dihydro-fluvastatin-tetranor [periplasm] | several | - | - | -
des-isopropyl-dihydro-fluvastatin-tetranor diffusion extracellular to periplasm | des-isopropyl-dihydro-fluvastatin-tetranor [extracellular space] ⇌ des-isopropyl-dihydro-fluvastatin-tetranor [periplasm] | several | - | - | -
beta-glucuronidase reaction product export fluvastatin, periplasmatic | fluvastatin [cytosol] → fluvastatin [periplasm] | several | - | - | -
fluvastatin diffusion extracellular to periplasm | fluvastatin [extracellular space] ⇌ fluvastatin [periplasm] | several | - | - | -
D-Glucose 6-phosphate diffusion extracellular to periplasm | D-Glucose 6-phosphate [extracellular space] ⇌ D-Glucose 6-phosphate [periplasm] | several | - | - | -
Glucose-6-phosphate transport via phosphate antiport, periplasmatic | D-Glucose 6-phosphate [periplasm] + 2 hydrogenphosphate [cytosol] → D-Glucose 6-phosphate [cytosol] + 2 hydrogenphosphate [periplasm] | several | - | - | -
D-Galactonate diffusion extracellular to periplasm | D-Galactonate [extracellular space] ⇌ D-Galactonate [periplasm] | several | - | - | -
D-galactonate transport via proton symport, reversible, periplasmatic | D-Galactonate [periplasm] + proton [periplasm] ⇌ D-Galactonate [cytosol] + proton [cytosol] | several | - | - | -
D-Galactarate diffusion extracellular to periplasm | D-Galactarate [extracellular space] ⇌ D-Galactarate [periplasm] | several | - | - | -
galactarate transport in via proton symport, periplasmatic | D-Galactarate [periplasm] + proton [periplasm] ⇌ D-Galactarate [cytosol] + proton [cytosol] | several | - | - | -
galactitol diffusion extracellular to periplasm | galactitol [extracellular space] ⇌ galactitol [periplasm] | several | - | - | -
Galactitol transport via PEP:Pyr PTS, periplasmatic | galactitol [periplasm] + Phosphoenolpyruvate [cytosol] → Galactitol 1-phosphate [cytosol] + Pyruvate [cytosol] | several | - | - | -
galacturonate transport in via proton symport, periplasmatic | D-Galacturonate [cytosol] + proton [cytosol] ⇌ D-Galacturonate [periplasm] + proton [periplasm] | several | - | - | -
D-Galacturonate diffusion extracellular to periplasm | D-Galacturonate [extracellular space] ⇌ D-Galacturonate [periplasm] | several | - | - | -
D-Galactose diffusion extracellular to periplasm | D-Galactose [extracellular space] ⇌ D-Galactose [periplasm] | several | - | - | -
D-galactose transport via ABC system, periplasmatic | ATP [cytosol] + D-Galactose [periplasm] + Water [cytosol] → ADP [cytosol] + D-Galactose [cytosol] + proton [cytosol] + hydrogenphosphate [cytosol] | several | 3.6.3.17 | - | -
Galactose Transport (Uniport), periplasmatic | D-Galactose [periplasm] ⇌ D-Galactose [cytosol] | several | - | - | -
D-Galactose Transport via Proton Symport, periplasmatic | D-Galactose [periplasm] + 2 proton [periplasm] → D-Galactose [cytosol] + 2 proton [cytosol] | several | - | - | -
D-Glucosamine diffusion extracellular to periplasm | D-Glucosamine [extracellular space] ⇌ D-Glucosamine [periplasm] | several | - | - | -
D-glucosamine transport via PEP:Pyr PTS, periplasmatic | D-Glucosamine [periplasm] + Phosphoenolpyruvate [cytosol] → D-Glucosamine 6-phosphate [cytosol] + Pyruvate [cytosol] | several | - | - | -
gamma-butyrobetaine transport, periplasmatic | gamma-butyrobetaine [cytosol] → gamma-butyrobetaine [periplasm] | several | - | - | -
glucuronide-conjugate of 3-methoxy-acetaminophen diffusion extracellular to periplasm | glucuronide-conjugate of 3-methoxy-acetaminophen [extracellular space] ⇌ glucuronide-conjugate of 3-methoxy-acetaminophen [periplasm] | several | - | - | -
Glucuronate transport in via proton symport glucuronide-conjugate of 3-methoxy-acetaminophen, periplasmatic | glucuronide-conjugate of 3-methoxy-acetaminophen [periplasm] + proton [periplasm] → glucuronide-conjugate of 3-methoxy-acetaminophen [cytosol] + proton [cytosol] | several | - | - | -
D-gluconate diffusion extracellular to periplasm | D-gluconate [extracellular space] ⇌ D-gluconate [periplasm] | several | - | - | -
D-gluconate transport via proton symport, reversible, periplasmatic | D-gluconate [periplasm] + proton [periplasm] ⇌ D-gluconate [cytosol] + proton [cytosol] | several | - | - | -
D-glucarate(2-) diffusion extracellular to periplasm | D-glucarate(2-) [extracellular space] ⇌ D-glucarate(2-) [periplasm] | several | - | - | -
glucarate transport in via proton symport, periplasmatic | D-glucarate(2-) [periplasm] + proton [periplasm] ⇌ D-glucarate(2-) [cytosol] + proton [cytosol] | several | - | - | -
D-glucuronate diffusion extracellular to periplasm | D-glucuronate [extracellular space] ⇌ D-glucuronate [periplasm] | several | - | - | -
glucuronate transport in via proton symport, periplasmatic | D-glucuronate [periplasm] + proton [periplasm] ⇌ D-glucuronate [cytosol] + proton [cytosol] | several | - | - | -
D-glucose diffusion extracellular to periplasm | D-glucose [extracellular space] ⇌ D-glucose [periplasm] | several | - | - | -
D-glucose transport via ABC system, periplasmatic | ATP [cytosol] + D-glucose [periplasm] + Water [cytosol] → ADP [cytosol] + D-glucose [cytosol] + proton [cytosol] + hydrogenphosphate [cytosol] | several | 3.6.3.17 | - | -
D-glucose transport via PEP:Pyr PTS, periplasmatic | D-glucose [periplasm] + Phosphoenolpyruvate [cytosol] → D-Glucose 6-phosphate [cytosol] + Pyruvate [cytosol] | several | - | - | -
L-glutamine diffusion extracellular to periplasm | L-glutamine [extracellular space] ⇌ L-glutamine [periplasm] | several | - | - | -
L-glutamine transport via ABC system, periplasmatic | ATP [cytosol] + L-glutamine [periplasm] + Water [cytosol] → ADP [cytosol] + L-glutamine [cytosol] + proton [cytosol] + hydrogenphosphate [cytosol] | several | 3.6.3.21 | - | -
L-glutamine reversible transport via proton symport, periplasmatic | L-glutamine [periplasm] + proton [periplasm] ⇌ L-glutamine [cytosol] + proton [cytosol] | several | - | - | -
Galantamine Glucuronide diffusion extracellular to periplasm | Galantamine Glucuronide [extracellular space] ⇌ Galantamine Glucuronide [periplasm] | several | - | - | -
Glucuronate transport in via proton symport Galantamine Glucuronide, periplasmatic | Galantamine Glucuronide [periplasm] + proton [periplasm] → Galantamine Glucuronide [cytosol] + proton [cytosol] | several | - | - | -
beta-glucuronidase reaction product export Galantamine, periplasmatic | Galantamine [cytosol] → Galantamine [periplasm] | several | - | - | -
Galantamine diffusion extracellular to periplasm | Galantamine [extracellular space] ⇌ Galantamine [periplasm] | several | - | - | -
L-glutamate diffusion extracellular to periplasm | L-glutamate [extracellular space] ⇌ L-glutamate [periplasm] | several | - | - | -
L-glutamate transport via ABC system, periplasmatic | ATP [cytosol] + L-glutamate [periplasm] + Water [cytosol] → ADP [cytosol] + L-glutamate [cytosol] + proton [cytosol] + hydrogenphosphate [cytosol] | several | 3.6.3.21 | - | -
L-glutamate transport in via proton symport, periplasmatic | L-glutamate [periplasm] + proton [periplasm] → L-glutamate [cytosol] + proton [cytosol] | several | - | - | -
Glycyl-L-asparagine diffusion extracellular to periplasm | Glycyl-L-asparagine [extracellular space] ⇌ Glycyl-L-asparagine [periplasm] | several | - | - | -
Glycyl-L-asparagine transport via ABC system, periplasmatic | ATP [cytosol] + Glycyl-L-asparagine [periplasm] + Water [cytosol] → ADP [cytosol] + Glycyl-L-asparagine [cytosol] + proton [cytosol] + hydrogenphosphate [cytosol] | several | - | - | -
Glycyl-L-aspartate diffusion extracellular to periplasm | Glycyl-L-aspartate [extracellular space] ⇌ Glycyl-L-aspartate [periplasm] | several | - | - | -

Subsystem: Transport, periplasmatic